AGORA 1.03 Clostridium leptum DSM 753: Galactose metabolism
Organism: Clostridium leptum DSM 753
7 reactions and 12 genes.

1. UTP-Glucose-1-Phosphate Uridylyltransferase (GALU)
   D-Glucose 1-phosphate + H+ + UTP ⇌ Diphosphate + UDPglucose  (cytosol)
   Genes: 428125.8.peg.419

2. UDPglucose 4-Epimerase (UDPG4E), EC 5.1.3.2
   UDPglucose ⇌ UDP-D-galactose(2-)  (cytosol)
   Genes: 428125.8.peg.1520

3. Galactose-1-Phosphate Uridylyltransferase (GALT), EC 2.7.7.10, 2.7.7.64
   (2R,3R,4S,5R,6R)-3,4,5-trihydroxy-6-(hydroxymethyl)oxan-2-yl phosphate + H+ + UTP ⇌ Diphosphate + UDP-D-galactose(2-)  (cytosol)
   Genes: 428125.8.peg.1925

4. Galactitol-1-phosphate dehydrogenase (GLTPD), EC 1.1.1.251, 1.1.1.
   Galactitol 1-phosphate + NAD+ ⇌ H+ + NADH + D-Tagatose 6-phosphate  (cytosol)
   Genes: 428125.8.peg.6

5. b-galactosidase (LACZ), EC 3.2.1.108, 3.2.1.23
   H2O + Lactose → D-Galactose + D-glucose  (cytosol)
   Genes: (428125.8.peg.18 and 428125.8.peg.466) or 428125.8.peg.497 or 428125.8.peg.690 or 428125.8.peg.767 or 428125.8.peg.778

6. Galactokinase (GALK)
   ATP + D-Galactose → ADP + (2R,3R,4S,5R,6R)-3,4,5-trihydroxy-6-(hydroxymethyl)oxan-2-yl phosphate + H+  (cytosol)
   Genes: 428125.8.peg.1931

7. Tagatose-bisphosphate aldolase (TGBPA), EC 4.1.2.40
   D-Tagatose 1,6-biphosphate ⇌ Dihydroxyacetone phosphate + Glyceraldehyde 3-phosphate  (cytosol)
   Genes: 428125.8.peg.9

Genes: 428125.8.peg.1931, 428125.8.peg.1925, 428125.8.peg.419, 428125.8.peg.6, 428125.8.peg.18, 428125.8.peg.466, 428125.8.peg.497, 428125.8.peg.690, 428125.8.peg.767, 428125.8.peg.778, 428125.8.peg.9, 428125.8.peg.1520